One subsystem of all_models_refined (auz107/DS_Lab), a genome-scale metabolic model of Methanosarcina barkeri: 8 reactions and 10 genes.

1. adenosylhomocysteinase
   S-Adenosyl-L-homocysteine + H2O <-> Adenosine + L-Homocysteine  (cytosol)
   Genes: Mbar_A3251

2. methionine synthase, EC 2.1.1.13
   5-Methyltetrahydrofolate + L-Homocysteine -> H+ + L-Methionine + 5,6,7,8-Tetrahydrofolate  (cytosol)
   Genes: Mbar_A1023 or Mbar_A1022

3. methionine adenosyltransferase, EC 2.5.1.6
   ATP + H2O + L-Methionine -> S-Adenosyl-L-methionine + Phosphate + Diphosphate  (cytosol)
   Genes: Mbar_A1862 or Mbar_A1313

4. methionine g-lyase, EC 4.4.1.11
   H2O + L-Methionine -> 2-Oxobutanoate + Methanethiol + Ammonium  (cytosol)
   Genes: Mbar_A3023

5. Methionyl-tRNA synthetase, EC 6.1.1.10
   ATP + L-Methionine + tRNA(Met) -> AMP + L-Methionyl-tRNA (Met) + Diphosphate  (cytosol)
   Genes: Mbar_A0543

6. Methionyl-tRNA formyltransferase, EC 2.1.2.9
   10-Formyltetrahydrofolate + L-Methionyl-tRNA (Met) -> N-Formylmethionyl-tRNA + H+ + 5,6,7,8-Tetrahydrofolate  (cytosol)
   Genes: Mbar_A0915

7. homoserine O-trans-acetylase, EC 2.3.1.31
   Acetyl-CoA + L-Homoserine <-> O-Acetyl-L-homoserine + Coenzyme A  (cytosol)
   Genes: Mbar_A2428

8. O-acetylhomoserine (thiol)-lyase, EC 2.5.1.49
   O-Acetyl-L-homoserine + Hydrogen sulfide -> Acetate + H+ + L-Homocysteine  (cytosol)
   Genes: Mbar_A2427

Subsystem: Methionine Metabolism